The Consensus Genome-Scale Metabolic Model of Yeast (SysBioChalmers/overflow): Transport [c, g]
Organism: Saccharomyces cerevisiae S288C
26 reactions and 5 genes.

1. UDPgalactose transport
   554.893 prot_Q12520 [cytoplasm] + UDP-D-galactose [cytoplasm] → UDP-D-galactose [Golgi]
   Genes: HUT1 [YPL244C]
   Evidence: PMID 11284009
   MetaNetX MNXR105061

2. GDP transport
   GDP [Golgi] → GDP [cytoplasm]
   MetaNetX MNXR100096

3. GDP transport (reversible)
   GDP [cytoplasm] → GDP [Golgi]
   MetaNetX MNXR100096

4. H+ diffusion
   H+ [cytoplasm] → H+ [Golgi]
   MetaNetX MNXR100765

5. H+ diffusion (reversible)
   H+ [Golgi] → H+ [cytoplasm]
   MetaNetX MNXR100765

6. water diffusion
   H2O [cytoplasm] → H2O [Golgi]
   MetaNetX MNXR98641

7. water diffusion (reversible)
   H2O [Golgi] → H2O [cytoplasm]
   MetaNetX MNXR98641

8. ceramide transport
   ceramide backbone [Golgi] → ceramide backbone [cytoplasm]
   Note: pseudo-reaction part of the SLIMEr formalism (PR #112); units in mg/gDWh

9. inositol phosphomannosylinositol phosphoceramide transport
   inositol phosphomannosylinositol phosphoceramide backbone [Golgi] → inositol phosphomannosylinositol phosphoceramide backbone [cytoplasm]
   Note: pseudo-reaction part of the SLIMEr formalism (PR #112); units in mg/gDWh

10. inositol-P-ceramide transport
   inositol-P-ceramide backbone [Golgi] → inositol-P-ceramide backbone [cytoplasm]
   Note: pseudo-reaction part of the SLIMEr formalism (PR #112); units in mg/gDWh

11. mannosylinositol phosphorylceramide transport
   mannosylinositol phosphorylceramide backbone [Golgi] → mannosylinositol phosphorylceramide backbone [cytoplasm]
   Note: pseudo-reaction part of the SLIMEr formalism (PR #112); units in mg/gDWh

12. Calcium-transporting ATPase 2 (EC 3.6.3.8) (Golgi Ca(2+)-ATPase)
   0.223442 prot_P13586 [cytoplasm] + H2O [Golgi] + Ca(2+) [cytoplasm] + ATP [Golgi] → H+ [Golgi] + phosphate [Golgi] + Ca(2+) [Golgi] + ADP [Golgi]
   Genes: PMR1 [YGL167C]
   Note: added after new annotation (PR #142)

13. Copper-transporting ATPase (EC 3.6.3.54) (Cu(2+)-ATPase)
   117.339 prot_P38995 [cytoplasm] + ATP [cytoplasm] + H2O [cytoplasm] + Cu2(+) [cytoplasm] → ADP [cytoplasm] + H+ [cytoplasm] + phosphate [cytoplasm] + Cu2(+) [Golgi]
   Genes: CCC2 [YDR270W]
   Note: added after new annotation (PR #142)

14. phosphate transport
   phosphate [cytoplasm] → phosphate [Golgi]
   MetaNetX MNXR102871
   Note: added after Gapfilling (PR #185); rhea:32823; unknown transporter

15. phosphate transport (reversible)
   phosphate [Golgi] → phosphate [cytoplasm]
   MetaNetX MNXR102871
   Note: added after Gapfilling (PR #185); rhea:32823; unknown transporter

16. UDP transport
   UDP [cytoplasm] → UDP [Golgi]
   MetaNetX MNXR105076
   Note: added after Gapfilling (PR #185); unknown transporter

17. UDP transport (reversible)
   UDP [Golgi] → UDP [cytoplasm]
   MetaNetX MNXR105076
   Note: added after Gapfilling (PR #185); unknown transporter

18. GDP-mannose antiport
   1.03785 prot_P40107 [cytoplasm] + GDP-alpha-D-mannose [cytoplasm] + GMP [Golgi] → GDP-alpha-D-mannose [Golgi] + GMP [cytoplasm]
   Genes: VRG4 [YGL225W]
   Evidence: PMID 9395539
   MetaNetX MNXR100090

19. GDP-alpha-D-mannose transport (reversible)
   1.27456 prot_P40107 [cytoplasm] + GDP-alpha-D-mannose [Golgi] → GDP-alpha-D-mannose [cytoplasm]
   Genes: VRG4 [YGL225W]
   MetaNetX MNXR131177

20. GDP-alpha-D-mannose transport
   1.27456 prot_P40107 [cytoplasm] + GDP-alpha-D-mannose [cytoplasm] → GDP-alpha-D-mannose [Golgi]
   Genes: VRG4 [YGL225W]
   MetaNetX MNXR131177

21. Anion/proton exchange transporter GEF1 (CLC protein GEF1) (ClC-A) (ClC-Y1) (Voltage-gated chloride channel) [Cleaved into: GEF1 N-terminal; GEF1 C-terminal]
   2.21192 prot_P37020 [cytoplasm] + chloride [Golgi] → chloride [cytoplasm]
   Genes: GEF1 [YJR040W]
   Note: added after new annotation (PR #142)

22. Anion/proton exchange transporter GEF1 (CLC protein GEF1) (ClC-A) (ClC-Y1) (Voltage-gated chloride channel) [Cleaved into: GEF1 N-terminal; GEF1 C-terminal] (reversible)
   2.21192 prot_P37020 [cytoplasm] + chloride [cytoplasm] → chloride [Golgi]
   Genes: GEF1 [YJR040W]
   Note: added after new annotation (PR #142)

23. UMP transport
   UMP [cytoplasm] → UMP [Golgi]
   MetaNetX MNXR105127
   Note: added after Gapfilling (PR #185); rhea:27926; unknown transporter

24. UMP transport (reversible)
   UMP [Golgi] → UMP [cytoplasm]
   MetaNetX MNXR105127
   Note: added after Gapfilling (PR #185); rhea:27926; unknown transporter

25. UDP-N-acetyl-alpha-D-glucosamine transport
   UDP-N-acetyl-alpha-D-glucosamine [cytoplasm] → UDP-N-acetyl-alpha-D-glucosamine [Golgi]
   MetaNetX MNXR105021
   Note: added after Gapfilling (PR #185); seed:rxn09342; unknown transporter

26. UDP-N-acetyl-alpha-D-glucosamine transport (reversible)
   UDP-N-acetyl-alpha-D-glucosamine [Golgi] → UDP-N-acetyl-alpha-D-glucosamine [cytoplasm]
   MetaNetX MNXR105021
   Note: added after Gapfilling (PR #185); seed:rxn09342; unknown transporter